Path2Models BMID000000141101: Valine, leucine and isoleucine degradation
Organism: Streptococcus pyogenes serotype M6 (strain ATCC BAA-946 / MGAS10394)
15 reactions and 11 genes.
The model assigns no subsystems; reactions are grouped by the KEGG pathway of their KEGG reaction, so a group may be only a fragment of its pathway. Arrows are two-way because the pipeline did not curate directions.

reaction | equation | compartment | EC | gene rule | PMID
MNXR5949_i: L-Isoleucine:oxygen oxidoreductase (deaminating) | H2O + L-isoleucine zwitterion + dioxygen <-> NH4(+) + hydrogen peroxide + (S)-3-methyl-2-oxovalerate | intracellular | 1.4.3.2 | M6_Spy0730 | -
MNXR31743_i: L-Isoleucine:2-oxoglutarate aminotransferase | 2-oxoglutarate + L-isoleucine zwitterion <-> (S)-3-methyl-2-oxovalerate + L-glutamate | intracellular | 2.6.1.42, 2.6.1.67 | M6_Spy0730 or MetaCyc_GHNO_787_MONOMER | -
MNXR60447_i: R07603 | 2 H(+) + (S)-3-methyl-2-oxovalerate + Thiamine diphosphate <-> CO(2) + 2-Methyl-1-hydroxybutyl-TPP | intracellular | 1.2.4.4 | M6_Spy0779 | -
MNXR60448_i: R07604 | H(+) + [Dihydrolipoyllysine-residue (2-methylpropanoyl)transferase] S-(2-methylbutanoyl)dihydrolipoyllysine + Thiamine diphosphate <-> 2-Methyl-1-hydroxybutyl-TPP + Enzyme N6-(lipoyl)lysine | intracellular | 1.2.4.4 | M6_Spy0779 | -
MNXR60456_i: enzyme N6-(dihydrolipoyl)lysine:NAD+ oxidoreductase | H(+) + NADH(2-) + Enzyme N6-(lipoyl)lysine <-> dihydrolipoylprotein + NAD(+) | intracellular | 1.8.1.4 | M6_Spy0779 or M6_Spy0776 or M6_Spy0777 or M6_Spy0778 | -
MNXR59455_i: (S)-2-methylbutanoyl-CoA:enzyme N6-(dihydrolipoyl)lysine S-(2-methylbutanoyl)transferase | dihydrolipoylprotein + 2-methylbutanoyl-CoA <-> CoA + [Dihydrolipoyllysine-residue (2-methylpropanoyl)transferase] S-(2-methylbutanoyl)dihydrolipoyllysine | intracellular | 2.3.1.168 | M6_Spy0779 | -
MNXR5732_i: L-leucine:NAD+ oxidoreductase (deaminating) | H(+) + NADH(2-) + NH4(+) + 4-methyl-2-oxopentanoate <-> L-leucine zwitterion + H2O + NAD(+) | intracellular | 1.4.1.9 | M6_Spy0730 | -
MNXR31792_i: L-Leucine:2-oxoglutarate aminotransferase | 4-methyl-2-oxopentanoate + L-glutamate <-> L-leucine zwitterion + 2-oxoglutarate | intracellular | 2.6.1.42, 2.6.1.6, 2.6.1.67 | M6_Spy0730 or MetaCyc_GHNO_787_MONOMER | -
MNXR32586_i: L-Valine:2-oxoglutarate aminotransferase | 3-methyl-2-oxobutanoate + L-glutamate <-> L-valine zwitterion + 2-oxoglutarate | intracellular | 2.6.1.42, 2.6.1.6 | M6_Spy0730 or M6_Spy1506 or MetaCyc_GHNO_787_MONOMER | -
MNXR30457_i: L-3-amino-isobutanoate:2-oxoglutarate aminotransferase | 2-oxoglutarate + (S)-3-aminoisobutyric acid zwitterion <-> L-glutamate + (S)-methylmalonate semialdehyde | intracellular | 2.6.1.22 | - | -
MNXR2960_i: 3-Hydroxy-2-methylpropanoate:NAD+ oxidoreductase | 3-hydroxy-2-isobutyrate + NAD(+) <-> H(+) + NADH(2-) + (S)-methylmalonate semialdehyde | intracellular | 1.1.1.31, 1.1.1.35 | - | -
MNXR14818_i: L-Valine:NAD+ oxidoreductase(deaminating) | H(+) + NADH(2-) + NH4(+) + 3-methyl-2-oxobutanoate <-> L-valine zwitterion + H2O + NAD(+) | intracellular | 1.4.1.23, 1.4.1.9 | M6_Spy0730 or M6_Spy1506 | -
MNXR341_i: Acetyl-CoA:acetyl-CoA C-acetyltransferase | CoA + acetoacetyl-CoA(4-) <-> 2 acetyl-CoA(4-) | intracellular | 2.3.1.16, 2.3.1.9 | M6_Spy0166 or M6_Spy0466 or M6_Spy1390 | -
MNXR2982_i: acetyl-CoA:acetoacetyl-CoA C-acetyltransferase (thioester-hydrolysing, carboxymethyl-forming) | H(+) + CoA + (3S)-3-hydroxy-3-methylglutaryl-CoA(5-) <-> acetoacetyl-CoA(4-) + H2O + acetyl-CoA(4-) | intracellular | 2.3.3.10, 4.1.3.5 | M6_Spy0704 | -
MNXR2984_i: (S)-3-hydroxy-3-methylglutaryl-CoA acetoacetate-lyase (acetyl-CoA-forming) | acetoacetate + acetyl-CoA(4-) <-> (3S)-3-hydroxy-3-methylglutaryl-CoA(5-) | intracellular | 4.1.3.4 | - | -